A KEGG organism pathway
Organism: Chromobacterium violaceum (Prokaryotes > Bacteria > Betaproteobacteria > Chromobacterium)
Projected from a reference pathway through KEGG orthologs, so not all of it need apply to this organism.

[Reaction sequence 1 (genes listed for only part of it)]
Step 1: Nitrate => Nitrite. Nitrite + Acceptor + H2O <=> Nitrate + Reduced acceptor (R00798, EC 1.7.99.-). Catalysed by nitrate reductase / nitrite oxidoreductase, alpha subunit: narG (CV_2543); nitrate reductase / nitrite oxidoreductase, beta subunit: narH (CV_2542); assimilatory nitrate reductase catalytic subunit: napA (CV_2229); nitrate reductase gamma subunit: narI (CV_2540).
Step 2: Nitrite => Nitric oxide. Nitric oxide + H2O + Ferricytochrome c <=> Nitrite + Ferrocytochrome c + H+ (R00783, EC 1.7.2.1). Catalysed by nitrite reductase (NO-forming): aniA (CV_2007). Alternatively: Nitric oxide + H2O + Oxidized azurin <=> Nitrite + Reduced azurin + H+ (R00785, EC 1.7.2.1). Catalysed by nitrite reductase (NO-forming): aniA.
Step 3: Nitric oxide => Nitrous oxide. 2 Nitric oxide + 2 Ferrocytochrome c + 2 H+ <=> Nitrous oxide + 2 Ferricytochrome c + H2O (R00294, EC 1.7.2.5). Catalysed by nitric oxide reductase subunit B: norB (CV_3494).
Step 4: Nitrous oxide => Nitrogen. Reaction R02804. No gene is listed for this step.

[Further reactions]
Nitrate => Nitrite. Nitrate + Hydroquinone <=> Nitrite + Quinone + H2O (R09497, EC 1.7.5.1). Catalysed by nitrate reductase / nitrite oxidoreductase, alpha subunit: narG; nitrate reductase / nitrite oxidoreductase, beta subunit: narH; nitrate reductase gamma subunit: narI.

This pathway is Nitrogen cycle - Chromobacterium violaceum.
KEGG pathway cvi01310
Class: Pathway map
